One subsystem of Model Exported from COBRA Toolbox (emilpaulitz/PCM), a genome-scale metabolic model of an organism or community that the file does not name: 20 reactions and 48 genes.

reaction | equation | compartment | EC | gene rule | PMID
ATP:L-aspartate 4-phosphotransferase | Adenosine 5-triphosphate + Aspartate => Adenosine 5-diphosphate + Aspartyl-4-phosphate | chloroplast | 2.7.2.4 | H0E87_005605 or H0E87_022540 or H0E87_024858 or H0E87_030600 or lcl_JACEGQ020000002.1_prot_KAH8517749.1_2819 or lcl_JACEGQ020000002.1_prot_KAH8517750.1_2820 or lcl_JACEGQ020000013.1_prot_KAH8490052.1_1115 or lcl_JACEGQ020000014.1_prot_KAH8489396.1_1615 or lcl_JACEGQ020000014.1_prot_KAH8489397.1_1616 or lcl_JACEGQ020000019.1_prot_KAH8480401.1_497 | -
L-Aspartate-4-semialdehyde:NADP+ oxidoreductase (phosphorylating) | Nicotinamide adenine dinucleotide phosphate + Orthophosphate + Aspartate 4-semialdehyde <=> Nicotinamide adenine dinucleotide phosphate - reduced + H+, proton + Aspartyl-4-phosphate | chloroplast | 1.2.1.11 | H0E87_015708 | -
3-Phospho-D-glycerate:NAD+ 2-oxidoreductase | Nicotinamide adenine dinucleotide + 3-Phosphoglycerate <=> Nicotinamide adenine dinucleotide - reduced + H+, proton + 3-Phosphohydroxypyruvate | chloroplast | 1.1.1.95 | H0E87_001221 or H0E87_004675 or H0E87_017434 or H0E87_020039 or H0E87_023888 or lcl_JACEGQ020000001.1_prot_KAH8519706.1_1673 or lcl_JACEGQ020000002.1_prot_KAH8516417.1_1528 or lcl_JACEGQ020000009.1_prot_KAH8498513.1_826 or lcl_JACEGQ020000014.1_prot_KAH8487983.1_202 or lcl_JACEGQ020000014.1_prot_KAH8487984.1_203 | -
L-Homoserine:NAD+ oxidoreductase | Nicotinamide adenine dinucleotide + Homoserine <=> Nicotinamide adenine dinucleotide - reduced + H+, proton + Aspartate 4-semialdehyde | chloroplast | 1.1.1.3 | H0E87_030600 or lcl_JACEGQ020000013.1_prot_KAH8490052.1_1115 or lcl_JACEGQ020000019.1_prot_KAH8480401.1_497 | -
L-homoserine:NADP+ oxidoreductase | Nicotinamide adenine dinucleotide phosphate + Homoserine <=> Nicotinamide adenine dinucleotide phosphate - reduced + H+, proton + Aspartate 4-semialdehyde | chloroplast | 1.1.1.3 | H0E87_030600 or lcl_JACEGQ020000013.1_prot_KAH8490052.1_1115 or lcl_JACEGQ020000019.1_prot_KAH8480401.1_497 | -
p-cumic alcohol:NAD+ oxidoreductase | H2O, water + Nicotinamide adenine dinucleotide + Betaine aldehyde <=> Nicotinamide adenine dinucleotide - reduced + 2 H+, proton + Betaine | chloroplast | 1.2.1.8 | lcl_JACEGQ020000012.1_prot_KAH8493113.1_780 or lcl_JACEGQ020000015.1_prot_KAH8487025.1_835 | -
aminoacetone:oxygen oxidoreductase(deaminating) | H2O, water + O2, oxygen + H+, proton + Aminoacetone => Ammonia + Hydrogen peroxide + Methylglyoxal | chloroplast | 1.4.3.21, 1.4.3.4 | lcl_NC_040929.1_prot_YP_009555905.1_29 | -
L-serine:pyruvate aminotransferase | Pyruvate + Serine + H+, proton <=> L-Alanine + Hydroxypyruvate | chloroplast | 2.6.1.51 | Potri.001G253300 or Potri.009G047700 | -
D-glycerate:NADP+ 2-oxidoreductase | Nicotinamide adenine dinucleotide phosphate - reduced + Hydroxypyruvate => Nicotinamide adenine dinucleotide phosphate + Glycerate | chloroplast | 1.1.1.79, 1.1.1.81 | lcl_JACEGQ020000003.1_prot_KAH8514505.1_2190 | -
3-Phosphoserine:2-oxoglutarate aminotransferase | alpha-Ketoglutarate, 2-Oxoglutarate + O-Phosphoserine <=> Glutamate + 3-Phosphohydroxypyruvate | chloroplast | 2.6.1.52 | H0E87_010281 or lcl_JACEGQ020000005.1_prot_KAH8508075.1_1022 | -
D-phosphoglycerate 2,3-phosphomutase | 2-Phosphoglycerate <=> 3-Phosphoglycerate | chloroplast | 5.4.2.11, 5.4.2.12 | H0E87_010812 | -
H-Ser kinase | Adenosine 5-triphosphate + Homoserine => Adenosine 5-diphosphate + H+, proton + O-Phosphohomoserine | chloroplast | 2.7.1.39 | H0E87_007914 or H0E87_016862 | -
O-phospho-L-homoserine phosphate-lyase (adding water;L-threonine-forming) | H2O, water + O-Phosphohomoserine => Orthophosphate + L-Threonine | chloroplast | 4.2.3.1 | H0E87_002036 or H0E87_007414 or lcl_JACEGQ020000001.1_prot_KAH8520826.1_2794 or lcl_JACEGQ020000003.1_prot_KAH8514565.1_2250 | -
L-threonine ammonia-lyase (2-oxobutanoate-forming) | L-Threonine => Ammonia + 2-Oxobutanoate | chloroplast | 4.3.1.19 | H0E87_012822 or lcl_JACEGQ020000006.1_prot_KAH8505753.1_1818 or lcl_JACEGQ020000006.1_prot_KAH8505754.1_1819 | -
L-threonine acetaldehyde-lyase (glycine-forming) | L-Threonine <=> Glycine + Acetaldehyde | chloroplast | 4.1.2.48, 4.1.2.5 | Potri.013G046400 or Potri.019G018500 | -
L-serine ammonia-lyase | Serine => Ammonia + Pyruvate | chloroplast | 4.3.1.19, 4.3.1.17 | H0E87_012822 or lcl_JACEGQ020000006.1_prot_KAH8505753.1_1818 or lcl_JACEGQ020000006.1_prot_KAH8505754.1_1819 | -
O-phospho-L-serine phosphohydrolase | H2O, water + O-Phosphoserine => Orthophosphate + Serine | chloroplast | 3.1.3.3 | H0E87_022455 | -
L-serine hydro-lyase [adding 1-C-(indol-3-yl)glycerol 3-phosphate; L-tryptophan and glyceraldehyde-3-phosphate-forming] | Serine + Indoleglycerol phosphate => H2O, water + L-Tryptophan + 2 H+, proton + Glyceraldehyde 3-phosphate | chloroplast | 4.2.1.20 | (At3g54640 and (lcl_JACEGQ020000001.1_prot_KAH8518417.1_384 or lcl_JACEGQ020000011.1_prot_KAH8494558.1_1309)) or (At3g54640 and (lcl_JACEGQ020000001.1_prot_KAH8518417.1_384 or lcl_JACEGQ020000011.1_prot_KAH8494558.1_1309)) | -
p-cumic alcohol:NADP+ oxidoreductase | H2O, water + Nicotinamide adenine dinucleotide phosphate + Betaine aldehyde => Nicotinamide adenine dinucleotide phosphate - reduced + 2 H+, proton + Betaine | chloroplast | 1.2.1.8 | lcl_JACEGQ020000012.1_prot_KAH8493113.1_780 or lcl_JACEGQ020000015.1_prot_KAH8487025.1_835 | -
L-serine hydro-lyase (adding homocysteine; L-cystathionine-forming) | Serine + Homocysteine <=> H2O, water + Cystathionine | chloroplast | 4.2.1.22 | H0E87_022749 or lcl_JACEGQ020000006.1_prot_KAH8505753.1_1818 or lcl_JACEGQ020000006.1_prot_KAH8505754.1_1819 or lcl_JACEGQ020000013.1_prot_KAH8490331.1_1394 or lcl_JACEGQ020000013.1_prot_KAH8490332.1_1395 | -

Genes: H0E87_012822, lcl_JACEGQ020000006.1_prot_KAH8505753.1_1818, lcl_JACEGQ020000006.1_prot_KAH8505754.1_1819, H0E87_005605, H0E87_022540, H0E87_024858, H0E87_030600, lcl_JACEGQ020000002.1_prot_KAH8517749.1_2819, lcl_JACEGQ020000002.1_prot_KAH8517750.1_2820, lcl_JACEGQ020000013.1_prot_KAH8490052.1_1115, lcl_JACEGQ020000014.1_prot_KAH8489396.1_1615, lcl_JACEGQ020000014.1_prot_KAH8489397.1_1616, lcl_JACEGQ020000019.1_prot_KAH8480401.1_497, H0E87_022455, H0E87_002036, H0E87_007414, lcl_JACEGQ020000001.1_prot_KAH8520826.1_2794, lcl_JACEGQ020000003.1_prot_KAH8514565.1_2250, H0E87_001221, H0E87_004675, H0E87_017434, H0E87_020039, H0E87_023888, lcl_JACEGQ020000001.1_prot_KAH8519706.1_1673, lcl_JACEGQ020000002.1_prot_KAH8516417.1_1528, lcl_JACEGQ020000009.1_prot_KAH8498513.1_826, lcl_JACEGQ020000014.1_prot_KAH8487983.1_202, lcl_JACEGQ020000014.1_prot_KAH8487984.1_203, H0E87_010812, H0E87_015708, At3g54640, lcl_JACEGQ020000001.1_prot_KAH8518417.1_384, lcl_JACEGQ020000011.1_prot_KAH8494558.1_1309, H0E87_010281, lcl_JACEGQ020000005.1_prot_KAH8508075.1_1022, H0E87_007914, H0E87_016862, lcl_JACEGQ020000012.1_prot_KAH8493113.1_780, lcl_JACEGQ020000015.1_prot_KAH8487025.1_835, lcl_JACEGQ020000003.1_prot_KAH8514505.1_2190, lcl_NC_040929.1_prot_YP_009555905.1_29, H0E87_022749, lcl_JACEGQ020000013.1_prot_KAH8490331.1_1394, lcl_JACEGQ020000013.1_prot_KAH8490332.1_1395, Potri.001G253300, Potri.009G047700, Potri.013G046400, Potri.019G018500

Subsystem: Glycine, serine and threonine metabolism